Cardiolipin Biosynthesis CL(8:0/13:0/16:0/i-24:0) (SMP0305509)

Organism: Mus musculus
Category: Metabolite Pathway / Metabolic

Description
Cardiolipin (CL) is an important component of the inner mitochondrial membrane where it constitutes about 20% of the total lipid composition. It is essential for the optimal function of numerous enzymes that are involved in mitochondrial energy metabolism (Wikipedia). Cardiolipin biosynthesis occurs mainly in the mitochondria, but there also exists an alternative synthesis route for CDP-diacylglycerol that takes place in the endoplasmic reticulum. This second route may supplement this pathway. All membrane-localized enzymes are coloured dark green in the image. First, dihydroxyacetone phosphate (or glycerone phosphate) from glycolysis is used by the cytosolic enzyme glycerol-3-phosphate dehydrogenase [NAD(+)] to synthesize sn-glycerol 3-phosphate. Second, the mitochondrial outer membrane enzyme glycerol-3-phosphate acyltransferase esterifies an acyl-group to the sn-1 position of sn-glycerol 3-phosphate to form 1-acyl-sn-glycerol 3-phosphate (lysophosphatidic acid or LPA). Third, the enzyme 1-acyl-sn-glycerol-3-phosphate acyltransferase converts LPA into phosphatidic acid (PA or 1,2-diacyl-sn-glycerol 3-phosphate) by esterifying an acyl-group to the sn-2 position of the glycerol backbone. PA is then transferred to the inner mitochondrial membrane to continue cardiolipin synthesis. Fourth, magnesium-dependent phosphatidate cytidylyltransferase catalyzes the conversion of PA into CDP-diacylglycerol. Fifth, CDP-diacylglycerol--glycerol-3-phosphate 3-phosphatidyltransferase synthesizes phosphatidylglycerophosphate (PGP). Sixth, phosphatidylglycerophosphatase and protein-tyrosine phosphatase dephosphorylates PGP to form phosphatidylglycerol (PG). Last, cardiolipin synthase catalyzes the synthesis of cardiolipin by transferring a phosphatidyl group from a second CDP-diacylglycerol to PG. It requires a divalent metal cation cofactor.

Proteins
Glycerol-3-phosphate dehydrogenase [NAD(+)], cytoplasmic (Gpd1, P13707); Glycerol-3-phosphate dehydrogenase [NAD(+)], cytoplasmic (Gpd1, Q5DTS5); 1-Acyl-sn-glycerol-3-phosphate acyltransferase epsilon (Agpat5, Q9D1E8); 1-acyl-sn-glycerol-3-phosphate acyltransferase epsilon (Agpat5, Q8CGN6); Phosphatidate cytidylyltransferase 2 (Cds2, Q99L43); Phosphatidate cytidylyltransferase 2 (Cds2, Q6NSU1); CDP-diacylglycerol--glycerol-3-phosphate 3-phosphatidyltransferase, mitochondrial (Pgs1, Q8BHF7); CDP-diacylglycerol--glycerol-3-phosphate 3-phosphatidyltransferase, mitochondrial (Pgs1, Q8R4R7); Phosphatidylglycerophosphatase and protein-tyrosine phosphatase 1 (Ptpmt1, Q66GT5); Phosphatidylglycerophosphatase and protein-tyrosine phosphatase 1 (Ptpmt1, Q9D622); Glycerol-3-phosphate acyltransferase; Cardiolipin synthase

Genes in the diagram
Gpam, Crls1

Metabolites
Coenzyme A; Cytidine monophosphate; Cytidine triphosphate; Dihydroxyacetone phosphate; Glycerol 3-phosphate; Hydrogen Ion; LysoPA(8:0/0:0); NAD; NADH; Octanoyl-CoA; PA(8:0/13:0); PG(16:0/16:0); Phosphate; Pyrophosphate; Tridecanoyl-CoA; Water

Reactions among these elements
1. Dihydroxyacetone phosphate + NADH => Glycerol 3-phosphate + NAD; catalyst: Glycerol-3-phosphate dehydrogenase [NAD(+)], cytoplasmic (Gpd1)
2. Octanoyl-CoA + Glycerol 3-phosphate => Coenzyme A + LysoPA(8:0/0:0); catalyst: Glycerol-3-phosphate acyltransferase (Gpam)
3. LysoPA(8:0/0:0) + Tridecanoyl-CoA => Coenzyme A + PA(8:0/13:0); catalyst: 1-Acyl-sn-glycerol-3-phosphate acyltransferase epsilon

References
PMID 3027100, PMID 3755721, PMID 3015943, PMID 1721057, PMID 16682971, PMID 16141072